GCA_000018045.1 (dienerlab/2026_strain_course): 4-nitrotoluene degradation II
Organism: an organism or community that the file does not name
3 reactions and 7 genes.

- H2O + NAD + 2-Aminomuconate semialdehyde <-> 3 H+ + NADH + o-Aminomuconate in the cytosol. 2-Aminomuconate semialdehyde:NAD+ 6-oxidoreductase (EC 1.2.1.32), encoded by CP000822_1_1206 or CP000822_1_1231 or CP000822_1_2136 or CP000822_1_3338 or CP000822_1_3857 or CP000822_1_4186.
- Pyruvate + Propanal <-> 4-Hydroxy-2-oxohexanoate in the cytosol. 4-hydroxy-2-oxopentanoate aldolase(p-xylene) (EC 4.1.3.39), encoded by CP000822_1_3761.
- H2O + NAD + 2-Hydroxy-5-methyl-cis,cis-muconic semialdehyde <-> 2 H+ + NADH + 2-Hydroxy-5-methyl-cis,cis-muconate in the cytosol. 2-hydroxy-5-methyl-cis,cis-muconic semialdehyde:NAD+ 6-oxidoreductase (EC 1.2.1.32), encoded by CP000822_1_1206 or CP000822_1_1231 or CP000822_1_2136 or CP000822_1_3338 or CP000822_1_3857 or CP000822_1_4186.

Genes: CP000822_1_1206, CP000822_1_1231, CP000822_1_2136, CP000822_1_3338, CP000822_1_3857, CP000822_1_4186, CP000822_1_3761